Monobactam biosynthesis - Halomonas sp. BDJS001
KEGG pathway habd00261
Organism: Halomonas sp. BDJS001 (Prokaryotes > Bacteria > other Gammaproteobacteria > Halomonas)
Genes are placed on KEGG's reference pathway by orthology. The organism may not use every step.
Class: Metabolism > Biosynthesis of other secondary metabolites

Monobactams are beta-lactam antibiotics containing a monocyclic beta-lactam nucleus, which is structurally different from penicillin and cephalosporin core structures with another fused ring. This diagram shows biosynthesis of nocardicin A, a naturally occurring monobactam, via the pentapeptide formed by condensation of L-4-hydroxyphenylglycine (L-pHPG), L-arginine and L-serine. Other naturally occurring monobactams are also shown but the biosynthetic pathway is not yet fully characterized. Sulfazecin and other 3-aminomonobactamic acid derivatives are derived from serine or threonine, and tabtoxinine-beta-lactam is a phytotoxin. Aztreonam, a synthetic monobactam originally isolated as SQ 26,180 from Chromobacterium violaceum, is the first clinically used monobactam.

## Reactions
L-4-Hydroxyphenylglycine + L-Arginine + L-Serine => Nocardicin G. 5 ATP + 3 L-4-Hydroxyphenylglycine + L-Arginine + L-Serine + H2O <=> 5 AMP + 5 Diphosphate + Nocardicin G + L-4-Hydroxyphenylglycyl-L-arginine (R10880). Catalysed by MbtH protein: OM794_04610.
L-Aspartate => 4-Phospho-L-aspartate. ATP + L-Aspartate <=> ADP + 4-Phospho-L-aspartate (R00480, EC 2.7.2.4). Catalysed by aspartate kinase: OM794_03745.
Sulfate => Adenylyl sulfate. ATP + Sulfate <=> Diphosphate + Adenylyl sulfate (R00529, EC 2.7.7.4). Catalysed by bifunctional enzyme CysN/CysC: cysN (OM794_07280); sulfate adenylyltransferase subunit 1: cysN (OM794_07810); sulfate adenylyltransferase subunit 2: cysD (OM794_07275), cysD (OM794_07805).
Pyruvate + L-Aspartate 4-semialdehyde => (2S,4S)-4-Hydroxy-2,3,4,5-tetrahydrodipicolinate. L-Aspartate 4-semialdehyde + Pyruvate <=> (2S,4S)-4-Hydroxy-2,3,4,5-tetrahydrodipicolinate + H2O (R10147, EC 4.3.3.7). Catalysed by 4-hydroxy-tetrahydrodipicolinate synthase: OM794_15000, dapA (OM794_17275), dapA (OM794_19300).
(2S,4S)-4-Hydroxy-2,3,4,5-tetrahydrodipicolinate => 2,3,4,5-Tetrahydrodipicolinate. 2,3,4,5-Tetrahydrodipicolinate + NAD+ + H2O <=> (2S,4S)-4-Hydroxy-2,3,4,5-tetrahydrodipicolinate + NADH + H+ (R04198, EC 1.17.1.8). Catalysed by 4-hydroxy-tetrahydrodipicolinate reductase: dapB (OM794_01850).
(2S,4S)-4-Hydroxy-2,3,4,5-tetrahydrodipicolinate => 2,3,4,5-Tetrahydrodipicolinate. 2,3,4,5-Tetrahydrodipicolinate + NADP+ + H2O <=> (2S,4S)-4-Hydroxy-2,3,4,5-tetrahydrodipicolinate + NADPH + H+ (R04199, EC 1.17.1.8). Catalysed by 4-hydroxy-tetrahydrodipicolinate reductase: dapB.

## Other genes on the map
asd (OM794_12225): (GenBank) aspartate-semialdehyde dehydrogenase [K00133; EC 1.2.1.11]
